One subsystem of GCA_013304445.1 (dienerlab/2026_strain_course), a genome-scale metabolic model of an organism or community that the file does not name: 5 reactions and 3 genes.

reaction | equation | compartment | EC | gene rule | PMID
L-Threonine:NAD+ oxidoreductase | NAD + L-Threonine => H+ + NADH + L-2-Amino-acetoacetate | cytosol | 1.1.1.103 | JAAITA010000002_1_121 or JAAITA010000025_1_12 | -
Tyramine:oxygen oxidoreductase(deaminating)(flavin-containing) | H2O + O2 + Tyramine => NH3 + H2O2 + 4-Hydroxyphenylacetaldehyde | cytosol | 1.4.3.4 | JAAITA010000001_1_124 | -
Aminoacetone:oxygen oxidoreductase(deaminating)(flavin-containing) | H2O + O2 + Aminoacetone => NH3 + H2O2 + 2-Oxopropanal | cytosol | 1.4.3.4 | JAAITA010000001_1_124 | -
Phenethylamine:oxygen oxidoreductase (deaminating) | H2O + O2 + Phenethylamine => NH3 + H2O2 + alpha-Tolualdehyde | cytosol | 1.4.3.4 | JAAITA010000001_1_124 | -
4-(2-Aminoethyl)-1,2-benzenediol:oxygen oxidoreductase(deaminating)(flavin-containing) | H2O + O2 + Dopamine => NH3 + H2O2 + Protocatechuatealdehyde | cytosol | 1.4.3.4 | JAAITA010000001_1_124 | -

Subsystem: L-threonine degradation III (to methylglyoxal)